Lplant_v2_l2_v1 (snmendoz/Models): Amino Acid Metabolism
Organism: Lactiplantibacillus plantarum WCFS1
45 reactions and 17 genes.

reaction | equation | compartment | EC | gene rule | PMID
3 methyl 2 oxobutanoate decarboxylase | 3 Methyl 2 oxobutanoate + H → 2_methylpropanal + CO2 | cytoplasm | 4.1.1.72 | - | -
2 methylpropanal dehydrogenase acid forming | 2_methylpropanal + H2O + NAD+ ⇌ 2 methylpropanoic acid + 2 H + Nicotinamide adenine dinucleotide reduced | cytoplasm | - | - | -
2 methylpropanol dehydrogenase | 2_methylpropanal + H + Nicotinamide adenine dinucleotide reduced ⇌ 2_methylpropanol + NAD+ | cytoplasm | 1.1.1.1 | - | -
3 methyl 2 oxopentanoate decarboxylase | S 3 Methyl 2 oxopentanoate + H → 2_Methylbutanal + CO2 | cytoplasm | 4.1.1.72 | - | -
2 methylbutanal dehydrogenase acid forming | 2_Methylbutanal + H2O + NAD+ ⇌ 2 methyl butanoic acid + 2 H + Nicotinamide adenine dinucleotide reduced | cytoplasm | - | - | -
2 methylbutanol dehydrogenase | 2_Methylbutanal + H + Nicotinamide adenine dinucleotide reduced ⇌ 2_methylbutanol + NAD+ | cytoplasm | 1.1.1.1, 1.1.1.2 | - | -
4 methyl 2 oxopentanoate decarboxylase | 4 Methyl 2 oxopentanoate + H → 3_methylbutanal + CO2 | cytoplasm | 4.1.1.1 | - | -
3 methylbutanal dehydrogenase acid forming | 3_methylbutanal + H2O + NAD+ ⇌ 3 methylbutanoic acid + 2 H + Nicotinamide adenine dinucleotide reduced | cytoplasm | - | - | -
3 methylbutanol dehydrogenase | 3_methylbutanal + H + Nicotinamide adenine dinucleotide reduced ⇌ 3_methylbutanol + NAD+ | cytoplasm | 1.1.1.1, 1.1.1.265 | - | -
acetyldiaminopimelate transaminase | 2_Oxoglutarate + N6 Acetyl LL 2 6 diaminoheptanedioate + H ⇌ N Acetyl L 2 amino 6 oxopimelate + L_Glutamate | cytoplasm | - | - | -
L alanine transaminase | 2_Oxoglutarate + L_Alanine ⇌ L_Glutamate + Pyruvate | cytoplasm | 2.6.1.2 | - | -
glutamyl tRNA Gln L glutamine amido ligase ADP forming | ATP + L_Glutamine + L Glutamyl tRNA Glu + H2O ⇌ ADP + L Glutaminyl tRNA Gln + L_Glutamate + H + Phosphate | cytoplasm | - | lp_1148 and lp_1149 and lp_1147 | -
glutamate 5 kinase | ATP + L_Glutamate → ADP + L Glutamate 5 phosphate | cytoplasm | 2.7.2.11 | lp_0016 | -
histidine transaminase | 2_Oxoglutarate + L_Histidine ⇌ L_Glutamate + Imidazole_pyruvate | cytoplasm | - | - | -
methionine transaminase | 2_Oxoglutarate + H + L_Methionine ⇌ 4 Methylthio 2 oxobutanoate + L_Glutamate | cytoplasm | 2.6.1.5, 2.6.1.57 | - | -
4 methylthio 2 oxobutyrate decarboxylase | 4 Methylthio 2 oxobutanoate → CO2 + Methional | cytoplasm | - | - | -
imidazole dehydrogenase | H + Imidazole_pyruvate + Nicotinamide adenine dinucleotide reduced ⇌ imidazole_lactate + NAD+ | cytoplasm | - | - | -
imidazole lactate transport H symport | H [cytoplasm] + imidazole_lactate [cytoplasm] ⇌ H [extracellular] + imidazole_lactate [extracellular] | several | - | - | -
anthranilate synthase | Chorismate + L_Glutamine → Anthranilate + L_Glutamate + H + Pyruvate | cytoplasm | 4.1.3.27 | lp_1652 and lp_1653 | -
anthranilate phosphoribosyltransferase | Anthranilate + 5 Phospho alpha D ribose 1 diphosphate → Diphosphate + N 5 Phospho D ribosyl anthranilate | cytoplasm | 2.4.2.18 | lp_1654 | -
phosphoribosylanthranilate isomerase | N 5 Phospho D ribosyl anthranilate ⇌ 1 2 Carboxyphenylamino 1 deoxy D ribulose 5 phosphate | cytoplasm | 5.3.1.24 | lp_1656 | -
indole 3 glycerol phosphate synthase | 1 2 Carboxyphenylamino 1 deoxy D ribulose 5 phosphate + H → C 3 Indolyl glycerol 3 phosphate + CO2 + H2O | cytoplasm | 4.1.1.48 | lp_1655 | -
chorismate mutase | Chorismate → Prephenate | cytoplasm | 5.4.99.5 | lp_1085 | -
3 deoxy D arabino heptulosonate 7 phosphate synthetase | D Erythrose 4 phosphate + H2O + Phosphoenolpyruvate → 2 Dehydro 3 deoxy D arabino heptonate 7 phosphate + Phosphate | cytoplasm | 2.5.1.54 | lp_1085 | -
3 dehydroquinate synthase | 2 Dehydro 3 deoxy D arabino heptonate 7 phosphate → 3_Dehydroquinate + Phosphate | cytoplasm | 4.2.3.4 | lp_1086 | -
histidine decarboxylase | H + L_Histidine → CO2 + Histamine | cytoplasm | 4.1.1.22, 4.1.1.28 | - | -
histidehistamine antiporter | L_Histidine [cytoplasm] + Histamine [extracellular] ⇌ L_Histidine [extracellular] + Histamine [cytoplasm] | several | - | - | -
hydroxyphenylpyruvate reductase | 3 4 Hydroxyphenyl pyruvate + H + Nicotinamide adenine dinucleotide reduced ⇌ R 3 4 Hydroxyphenyl lactate + NAD+ | cytoplasm | - | - | -
Imidazole glycerol 3 phosphate synthase | L_Glutamine + 5 5 phospho 1 deoxyribulos 1 ylamino methylideneamino 1 5 phosphoribosyl imidazole 4 carboxamide → 5 Amino 1 5 Phospho D ribosyl imidazole 4 carboxamide + D erythro 1 Imidazol 4 yl glycerol 3 phosphate + L_Glutamate + H | cytoplasm | 2.4.2.-, 4.1.3.-, 4.3.2. | lp_2554 and lp_2557 | -
imidazoleglycerol phosphate dehydratase | D erythro 1 Imidazol 4 yl glycerol 3 phosphate → H2O + 3 Imidazol 4 yl 2 oxopropyl phosphate | cytoplasm | 4.2.1.19 | lp_2558 | -
indolelactate dehydrogenase | 2 H + Indolepyruvate + Nicotinamide adenine dinucleotide reduced ⇌ Indolelactate + NAD+ | cytoplasm | - | - | -
indolelactate diffusion | Indolelactate [cytoplasm] → Indolelactate [extracellular] | several | - | - | -
O Acetyl L homoserine acetate lyase adding methanethiol | O Acetyl L homoserine + Hydrogen_sulfide ⇌ Acetate + H + L_Homocysteine | cytoplasm | 2.5.1.49 | lp_2536 | -
nh4 Dissociation | Ammonium ⇌ H + Ammonia | cytoplasm | - | - | -
nh4 Dissociation extracellular | Ammonium ⇌ H + Ammonia | extracellular | - | - | -
1 pyrroline 5 carboxylate dehydrogenase | 1 Pyrroline 5 carboxylate + 2 H2O + NAD+ → L_Glutamate + H + Nicotinamide adenine dinucleotide reduced | cytoplasm | 1.2.1.88, 1.5.1.12 | - | -
phenyl lactate dehydrogenase | H + Nicotinamide adenine dinucleotide reduced + Phenylpyruvate ⇌ NAD+ + Phenyl_lactate | cytoplasm | - | - | -
phenyl lactate diffusion | Phenyl_lactate [cytoplasm] → Phenyl_lactate [extracellular] | several | - | - | -
Phenylpyruvate decarboxylase | H + Phenylpyruvate → CO2 + Phenylacetaldehyde | cytoplasm | 4.1.1.-, 4.1.1.43 | - | -
phenylpyruvate oxidation chemical | O2 + Phenylpyruvate → Benzaldehyde + H + Oxalate | cytoplasm | - | - | -
ribosylhomocysteinase | H2O + S Ribosyl L homocysteine → L_Homocysteine + D_Ribose | cytoplasm | - | - | - Closed in the default model.
shikimate kinase | ATP + Shikimate → ADP + H + Shikimate 5 phosphate | cytoplasm | 2.7.1.71 | lp_2033 | -
threonine synthase | H2O + O Phospho L homoserine → Phosphate + L_Threonine | cytoplasm | 4.2.3.1 | lp_2758 | -
L threonine deaminase | L_Threonine → 2_Oxobutanoate + Ammonium | cytoplasm | 4.3.1.19 | - | -
tyrosine phenol lyase | H2O + L_Tyrosine → Ammonium + Phenol + Pyruvate | cytoplasm | - | - | -